One subsystem of Azorhizobium_SEED_model (AzizBenA/iABA974_SoF1_GEM), a genome-scale metabolic model of an organism or community that the file does not name: 4 reactions and 12 genes.
The model file names no subsystems; reactions are grouped by the subsystem or pathway that their identifiers have in BiGG, VMH, KEGG or MetaCyc, so a group may be only a fragment of its pathway.

reaction | equation | compartment | EC | gene rule | PMID
Palmitoyl-CoA:retinol O-acyltransferase | Palmitoyl-CoA + Retinol <-> CoA + Retinol palmitate | cytosol_0 | 2.3.1.76 | fig|6666666.1103130.peg.2101 or fig|6666666.1103130.peg.3176 | -
Acyl-CoA:retinol O-acyltransferase | Retinol + Acyl-CoA <-> CoA + H+ + Retinyl ester | cytosol_0 | 2.3.1.76 | fig|6666666.1103130.peg.3176 or fig|6666666.1103130.peg.2101 | -
Retinol:NAD+ oxidoreductase | NAD + Retinol <-> NADH + H+ + Retinal | cytosol_0 | 1.1.1.1, 1.1.1.105 | fig|6666666.1103130.peg.169 or fig|6666666.1103130.peg.2196 or fig|6666666.1103130.peg.1998 or fig|6666666.1103130.peg.4298 or fig|6666666.1103130.peg.2124 or fig|6666666.1103130.peg.3333 or fig|6666666.1103130.peg.4090 or fig|6666666.1103130.peg.383 or fig|6666666.1103130.peg.71 or fig|6666666.1103130.peg.4051 | -
Palmitoyl-CoA:retinol O-acyltransferase | Palmitoyl-CoA + 11-cis-Retinol <-> CoA + 11-cis-Retinyl palmitate | cytosol_0 | 2.3.1.76 | fig|6666666.1103130.peg.2101 or fig|6666666.1103130.peg.3176 | -

Subsystem: Retinol metabolism